Biosynthesis of nucleotide sugars - Azospirillum ramasamyi
KEGG pathway azm01250
Organism: Azospirillum ramasamyi (Prokaryotes > Bacteria > Alphaproteobacteria > Azospirillum)
Projected from a reference pathway through KEGG orthologs, so not all of it need apply to this organism.
Class: Pathway map

UDP-MurNAc biosynthesis, Fru-6P => UDP-MurNAc (module M00995, complete in this genome):
1. D-Fructose 6-phosphate => D-Glucosamine 6-phosphate. L-Glutamine + D-Fructose 6-phosphate <=> L-Glutamate + D-Glucosamine 6-phosphate (R00768, EC 2.6.1.16). Catalysed by glutamine---fructose-6-phosphate transaminase (isomerizing): glmS (DM194_16365), DM194_19545.
2. D-Glucosamine 6-phosphate => alpha-D-Glucosamine 1-phosphate. alpha-D-Glucosamine 1-phosphate <=> D-Glucosamine 6-phosphate (R02060, EC 5.4.2.10). Catalysed by phosphoglucosamine mutase: DM194_25940.
3. alpha-D-Glucosamine 1-phosphate => N-Acetyl-alpha-D-glucosamine 1-phosphate. Acetyl-CoA + alpha-D-Glucosamine 1-phosphate <=> CoA + N-Acetyl-alpha-D-glucosamine 1-phosphate (R05332, EC 2.3.1.157). Catalysed by bifunctional UDP-N-acetylglucosamine pyrophosphorylase / glucosamine-1-phosphate N-acetyltransferase: glmU (DM194_16370).
4. N-Acetyl-alpha-D-glucosamine 1-phosphate => UDP-N-acetyl-alpha-D-glucosamine. UTP + N-Acetyl-alpha-D-glucosamine 1-phosphate <=> Diphosphate + UDP-N-acetyl-alpha-D-glucosamine (R00416, EC 2.7.7.23). Catalysed by bifunctional UDP-N-acetylglucosamine pyrophosphorylase / glucosamine-1-phosphate N-acetyltransferase: glmU.
5. UDP-N-acetyl-alpha-D-glucosamine => UDP-N-acetyl-3-(1-carboxyvinyl)-D-glucosamine. Phosphoenolpyruvate + UDP-N-acetyl-alpha-D-glucosamine <=> UDP-N-acetyl-3-(1-carboxyvinyl)-D-glucosamine + Orthophosphate (R00660, EC 2.5.1.7). Catalysed by UDP-N-acetylglucosamine 1-carboxyvinyltransferase: murA (DM194_08285).
6. UDP-N-acetyl-3-(1-carboxyvinyl)-D-glucosamine => UDP-N-acetylmuramate. UDP-N-acetylmuramate + NAD+ <=> UDP-N-acetyl-3-(1-carboxyvinyl)-D-glucosamine + NADH + H+ (R03191, EC 1.3.1.98). Catalysed by UDP-N-acetylmuramate dehydrogenase: DM194_07720. Alternatively: UDP-N-acetylmuramate + NADP+ <=> UDP-N-acetyl-3-(1-carboxyvinyl)-D-glucosamine + NADPH + H+ (R03192, EC 1.3.1.98). Catalysed by UDP-N-acetylmuramate dehydrogenase: DM194_07720.

ADP-LDmanHep biosynthesis, sedoheptulose-7P => ADP-LDmanHep (module M00064, complete in this genome):
1. Sedoheptulose 7-phosphate <=> D-glycero-beta-D-manno-Heptose 7-phosphate (R05645, EC 5.3.1.28). Catalysed by D-sedoheptulose 7-phosphate isomerase: DM194_26605.
2. D-glycero-beta-D-manno-Heptose 7-phosphate => D-glycero-beta-D-manno-Heptose 1,7-bisphosphate. ATP + D-glycero-beta-D-manno-Heptose 7-phosphate <=> ADP + D-glycero-beta-D-manno-Heptose 1,7-bisphosphate (R05646, EC 2.7.1.167). Catalysed by D-beta-D-heptose 7-phosphate kinase / D-beta-D-heptose 1-phosphate adenosyltransferase: DM194_09820.
3. D-glycero-beta-D-manno-Heptose 1,7-bisphosphate => D-glycero-beta-D-manno-Heptose 1-phosphate. D-glycero-beta-D-manno-Heptose 1,7-bisphosphate + H2O <=> D-glycero-beta-D-manno-Heptose 1-phosphate + Orthophosphate (R05647, EC 3.1.3.82). Catalysed by D-glycero-D-manno-heptose 1,7-bisphosphate phosphatase: DM194_27150.
4. D-glycero-beta-D-manno-Heptose 1-phosphate => ADP-D-glycero-beta-D-manno-heptose. ATP + D-glycero-beta-D-manno-Heptose 1-phosphate <=> Diphosphate + ADP-D-glycero-beta-D-manno-heptose (R05644, EC 2.7.7.70). Catalysed by D-beta-D-heptose 7-phosphate kinase / D-beta-D-heptose 1-phosphate adenosyltransferase: DM194_09820.
5. ADP-D-glycero-beta-D-manno-heptose <=> ADP-L-glycero-beta-D-manno-heptose (R05176, EC 5.1.3.20). Catalysed by ADP-L-glycero-D-manno-heptose 6-epimerase: rfaD (DM194_08400).

GDP-D-Rha4N biosynthesis, Fru-6P => GDP-D-Rha4N (module M01006, complete in this genome):
1. D-Fructose 6-phosphate <=> D-Mannose 6-phosphate. D-Mannose 6-phosphate <=> D-Fructose 6-phosphate (R00772, EC 5.3.1.8). Catalysed by mannose-1-phosphate guanylyltransferase / mannose-6-phosphate isomerase: DM194_27330.
2. D-Mannose 6-phosphate <=> D-Mannose 1-phosphate (R01818, EC 5.4.2.8). Catalysed by phosphomannomutase: DM194_24030.
3. D-Mannose 1-phosphate => GDP-mannose. GTP + D-Mannose 1-phosphate <=> Diphosphate + GDP-mannose (R00885, EC 2.7.7.13). Catalysed by mannose-1-phosphate guanylyltransferase / mannose-6-phosphate isomerase: DM194_27330.
4. GDP-mannose => GDP-4-dehydro-6-deoxy-D-mannose. GDP-mannose <=> GDP-4-dehydro-6-deoxy-D-mannose + H2O (R00888, EC 4.2.1.47). Catalysed by GDPmannose 4,6-dehydratase: gmd (DM194_26855), DM194_26860.
5. GDP-4-dehydro-6-deoxy-D-mannose => GDP-4-amino-4,6-dideoxy-alpha-D-mannose. GDP-4-amino-4,6-dideoxy-alpha-D-mannose + 2-Oxoglutarate <=> GDP-4-dehydro-6-deoxy-D-mannose + L-Glutamate (R10460, EC 2.6.1.102). Catalysed by perosamine synthetase: DM194_08520.

dTDP-L-Rha biosynthesis, Glc-1P => dTDP-L-Rha (module M00793, complete in this genome):
1. D-Glucose 1-phosphate => dTDP-glucose. dTTP + D-Glucose 1-phosphate <=> Diphosphate + dTDP-glucose (R02328, EC 2.7.7.24). Catalysed by glucose-1-phosphate thymidylyltransferase: rfbA (DM194_27285).
2. dTDP-glucose => dTDP-4-oxo-6-deoxy-D-glucose. dTDP-glucose <=> dTDP-4-oxo-6-deoxy-D-glucose + H2O (R06513, EC 4.2.1.46). Catalysed by dTDP-glucose 4,6-dehydratase: rfbB (DM194_27275).
3. dTDP-4-oxo-6-deoxy-D-glucose <=> dTDP-4-dehydro-beta-L-rhamnose (R06514, EC 5.1.3.13). Catalysed by dTDP-4-dehydrorhamnose 3,5-epimerase: rfbC (DM194_27270).
4. dTDP-4-dehydro-beta-L-rhamnose => dTDP-L-rhamnose. dTDP-L-rhamnose + NADP+ <=> dTDP-4-dehydro-beta-L-rhamnose + NADPH + H+ (R02777, EC 1.1.1.133). Catalysed by dTDP-4-dehydrorhamnose reductase: rfbD (DM194_27280).

UDP-GlcA/GalA biosynthesis, UDP-Glc => UDP-GlcA => UDP-GalA (module M00999, complete in this genome):
1. UDP-glucose => UDP-glucuronate. UDP-glucose + H2O + 2 NAD+ <=> UDP-glucuronate + 2 NADH + 2 H+ (R00286, EC 1.1.1.22). Catalysed by UDPglucose 6-dehydrogenase: DM194_24025.
2. UDP-glucuronate <=> UDP-D-galacturonate (R01385, EC 5.1.3.6). Catalysed by UDP-glucuronate 4-epimerase: DM194_08305.

CMP-KDO biosynthesis, ribulose-5P => CMP-KDO (module M00063, partly present):
1. D-Ribulose 5-phosphate => D-Arabinose 5-phosphate. D-Arabinose 5-phosphate <=> D-Ribulose 5-phosphate (R01530, EC 5.3.1.13). Catalysed by arabinose-5-phosphate isomerase: DM194_11055.
2. D-Arabinose 5-phosphate => 3-Deoxy-D-manno-octulosonate 8-phosphate. 3-Deoxy-D-manno-octulosonate 8-phosphate + Orthophosphate <=> Phosphoenolpyruvate + D-Arabinose 5-phosphate + H2O (R03254, EC 2.5.1.55). Catalysed by 2-dehydro-3-deoxyphosphooctonate aldolase (KDO 8-P synthase): DM194_05165.
3. 3-Deoxy-D-manno-octulosonate 8-phosphate => 3-Deoxy-D-manno-octulosonate. Reaction R03350. No gene is listed for this step.
4. 3-Deoxy-D-manno-octulosonate => CMP-3-deoxy-D-manno-octulosonate. CTP + 3-Deoxy-D-manno-octulosonate <=> Diphosphate + CMP-3-deoxy-D-manno-octulosonate (R03351, EC 2.7.7.38). Catalysed by 3-deoxy-manno-octulosonate cytidylyltransferase (CMP-KDO synthetase): DM194_00745.

GDP-DDmanHep biosynthesis, sedoheptulose-7P => GDP-DDmanHep (module M01028, partly present):
1. Sedoheptulose 7-phosphate <=> D-glycero-alpha-D-manno-Heptose 7-phosphate (R09769, EC 5.3.1.28). Catalysed by D-sedoheptulose 7-phosphate isomerase: DM194_26605.
2. D-glycero-alpha-D-manno-Heptose 7-phosphate => D-glycero-alpha-D-manno-Heptose 1,7-bisphosphate. D-glycero-alpha-D-manno-Heptose 7-phosphate + ATP <=> D-glycero-alpha-D-manno-Heptose 1,7-bisphosphate + ADP (R09770, EC 2.7.1.168). Catalysed by D-glycero-alpha-D-manno-heptose-7-phosphate kinase: DM194_26760.
3. D-glycero-alpha-D-manno-Heptose 1,7-bisphosphate => D-glycero-alpha-D-manno-Heptose 1-phosphate. D-glycero-alpha-D-manno-Heptose 1,7-bisphosphate + H2O <=> D-glycero-alpha-D-manno-Heptose 1-phosphate + Orthophosphate (R09771, EC 3.1.3.83). Catalysed by D-glycero-D-manno-heptose 1,7-bisphosphate phosphatase: DM194_27150.
4. D-glycero-alpha-D-manno-Heptose 1-phosphate => GDP-D-glycero-alpha-D-manno-heptose. Reaction R09772. No gene is listed for this step.

UDP-ManNAc3NAcA biosynthesis, UDP-GlcNAc => UDP-ManNAc3NAcA (module M01035, partly present):
1. UDP-N-acetyl-alpha-D-glucosamine => UDP-N-acetyl-2-amino-2-deoxy-D-glucuronate. UDP-N-acetyl-alpha-D-glucosamine + 2 NAD+ + H2O <=> UDP-N-acetyl-2-amino-2-deoxy-D-glucuronate + 2 NADH + 2 H+ (R00421, EC 1.1.1.136). Catalysed by UDP-N-acetyl-D-glucosamine dehydrogenase: DM194_14120, DM194_27220.
2. UDP-N-acetyl-2-amino-2-deoxy-D-glucuronate => UDP-2-acetamido-2-deoxy-alpha-D-ribo-hex-3-uluronate. UDP-N-acetyl-2-amino-2-deoxy-D-glucuronate + NAD+ <=> UDP-2-acetamido-2-deoxy-alpha-D-ribo-hex-3-uluronate + NADH + H+ (R10140, EC 1.1.1.335). Catalysed by UDP-N-acetyl-2-amino-2-deoxyglucuronate dehydrogenase: DM194_14155.
3. UDP-2-acetamido-2-deoxy-alpha-D-ribo-hex-3-uluronate => UDP-2-acetamido-3-amino-2,3-dideoxy-alpha-D-glucuronate. Reaction R10141. No gene is listed for this step.
4. UDP-2-acetamido-3-amino-2,3-dideoxy-alpha-D-glucuronate => UDP-2,3-diacetamido-2,3-dideoxy-alpha-D-glucuronate. Acetyl-CoA + UDP-2-acetamido-3-amino-2,3-dideoxy-alpha-D-glucuronate <=> CoA + UDP-2,3-diacetamido-2,3-dideoxy-alpha-D-glucuronate (R10100, EC 2.3.1.201). Catalysed by UDP-2-acetamido-3-amino-2,3-dideoxy-glucuronate N-acetyltransferase: DM194_14125.
5. UDP-2,3-diacetamido-2,3-dideoxy-alpha-D-glucuronate => UDP-2,3-diacetamido-2,3-dideoxy-alpha-D-mannuronate. Reaction R09600. No gene is listed for this step.

UDP-MurNAc biosynthesis, anhMurNAc => UDP-MurNAc (module M00996, partly present):
1. 1,6-Anhydro-N-acetyl-beta-muramate => N-Acetylmuramic acid 6-phosphate. ATP + 1,6-Anhydro-N-acetyl-beta-muramate + H2O <=> ADP + N-Acetylmuramic acid 6-phosphate (R12755, EC 2.7.1.170). Catalysed by anhydro-N-acetylmuramic acid kinase: DM194_09170.
2. N-Acetylmuramic acid 6-phosphate => N-Acetylmuramate. Reaction R11785. No gene is listed for this step.
3. N-Acetylmuramate => N-Acetylmuramic acid alpha-1-phosphate. N-Acetylmuramate + ATP <=> N-Acetylmuramic acid alpha-1-phosphate + ADP (R11024, EC 2.7.1.221). Catalysed by N-acetylmuramate 1-kinase: DM194_12385.
4. N-Acetylmuramic acid alpha-1-phosphate => UDP-N-acetylmuramate. N-Acetylmuramic acid alpha-1-phosphate + UTP <=> UDP-N-acetylmuramate + Diphosphate (R11025, EC 2.7.7.99). Catalysed by N-acetyl-alpha-D-muramate 1-phosphate uridylyltransferase: DM194_12380.

UDP-Glc biosynthesis, Glc => UDP-Glc (module M00549, partly present):
1. alpha-D-Glucose => alpha-D-Glucose 6-phosphate. ATP + alpha-D-Glucose <=> ADP + alpha-D-Glucose 6-phosphate (R01786, EC 2.7.1.2). Catalysed by glucokinase: DM194_00415.
2. alpha-D-Glucose 6-phosphate => D-Glucose 1-phosphate. Reaction R00959. No gene is listed for this step.
3. D-Glucose 1-phosphate => UDP-glucose. UTP + D-Glucose 1-phosphate <=> Diphosphate + UDP-glucose (R00289, EC 2.7.7.9). Catalysed by UTP--glucose-1-phosphate uridylyltransferase: galU (DM194_24020).

UDP-QuiNAc biosynthesis, UDP-GlcNAc => UDP-QuiNAc (module M01009, partly present):
1. UDP-N-acetyl-alpha-D-glucosamine => UDP-2-acetamido-4-dehydro-2,6-dideoxyglucose. Reaction R10266. No gene is listed for this step.
2. UDP-2-acetamido-4-dehydro-2,6-dideoxyglucose => UDP-2-acetamido-2,6-dideoxy-alpha-D-glucose. UDP-2-acetamido-4-dehydro-2,6-dideoxyglucose + NADPH + H+ <=> UDP-2-acetamido-2,6-dideoxy-alpha-D-glucose + NADP+ (R12556, EC 1.1.1.426). Catalysed by UDP-N-acetyl-alpha-D-quinovosamine dehydrogenase: DM194_08325. Alternatively: UDP-2-acetamido-4-dehydro-2,6-dideoxyglucose + NADH + H+ <=> UDP-2-acetamido-2,6-dideoxy-alpha-D-glucose + NAD+ (R12760, EC 1.1.1.426). Catalysed by UDP-N-acetyl-alpha-D-quinovosamine dehydrogenase: DM194_08325.

Further reactions:
  UDP-N-acetyl-alpha-D-glucosamine => UDP-2-acetamido-2,6-dideoxy-beta-L-arabino-hexos-4-ulose. UDP-N-acetyl-alpha-D-glucosamine <=> UDP-2-acetamido-2,6-dideoxy-beta-L-arabino-hexos-4-ulose + H2O (R09697, EC 4.2.1.115). Catalysed by UDP-N-acetylglucosamine 4,6-dehydratase: pseB (DM194_27360).
  CDP-4-dehydro-6-deoxy-D-glucose => CDP-4-dehydro-3,6-dideoxy-D-glucose. CDP-4-dehydro-3,6-dideoxy-D-glucose + NAD+ + H2O <=> CDP-4-dehydro-6-deoxy-D-glucose + NADH + H+ (R03391, EC 1.17.1.1). Catalysed by CDP-4-dehydro-6-deoxyglucose reductase, E3: DM194_09580; CDP-4-dehydro-6-deoxyglucose reductase, E1: DM194_26675.
  CDP-4-dehydro-6-deoxy-D-glucose => CDP-4-dehydro-3,6-dideoxy-D-glucose. CDP-4-dehydro-3,6-dideoxy-D-glucose + NADP+ + H2O <=> CDP-4-dehydro-6-deoxy-D-glucose + NADPH + H+ (R03392, EC 1.17.1.1). Catalysed by CDP-4-dehydro-6-deoxyglucose reductase, E3: DM194_09580; CDP-4-dehydro-6-deoxyglucose reductase, E1: DM194_26675.
  CDP-3,6-dideoxy-D-glucose <=> CDP-3,6-dideoxy-D-mannose (R04266, EC 5.1.3.10). Catalysed by CDP-paratose 2-epimerase: DM194_24705.
  UDP-glucuronate => UDP-D-xylose. UDP-glucuronate <=> UDP-D-xylose + CO2 (R01384, EC 4.1.1.35). Catalysed by UDP-glucuronate decarboxylase: DM194_27290.
  GDP-4-dehydro-6-deoxy-D-mannose => GDP-L-fucose. GDP-L-fucose + NADP+ <=> GDP-4-dehydro-6-deoxy-D-mannose + NADPH + H+ (R05692, EC 1.1.1.271). Catalysed by GDP-L-fucose synthase: DM194_22390, DM194_26800.
  UDP-N-acetyl-D-mannosamine => UDP-N-acetyl-D-mannosaminouronate. UDP-N-acetyl-D-mannosamine + 2 NAD+ + H2O <=> UDP-N-acetyl-D-mannosaminouronate + 2 NADH + 2 H+ (R03317, EC 1.1.1.336). Catalysed by UDP-N-acetyl-D-mannosaminuronic acid dehydrogenase: DM194_22400.
  UDP-glucose <=> UDP-alpha-D-galactose (R00291, EC 5.1.3.2). Catalysed by UDP-glucose 4-epimerase: DM194_19150, galE (DM194_20285), galE (DM194_27305).
  D-Glucose 1-phosphate => ADP-glucose. ATP + D-Glucose 1-phosphate <=> Diphosphate + ADP-glucose (R00948, EC 2.7.7.27). Catalysed by glucose-1-phosphate adenylyltransferase: glgC (DM194_00210).
  dTDP-6-deoxy-beta-L-talose <=> dTDP-L-rhamnose (R10279, EC 5.1.3.25). Catalysed by dTDP-L-rhamnose 4-epimerase: DM194_24700.
  alpha-D-Glucose 6-phosphate <=> D-Fructose 6-phosphate (R13199, EC 5.3.1.9). Catalysed by glucose-6-phosphate isomerase: DM194_02215.
  N-Acetyl-D-glucosamine => N-Acetyl-alpha-D-glucosamine 1-phosphate. N-Acetyl-D-glucosamine + ATP <=> N-Acetyl-alpha-D-glucosamine 1-phosphate + ADP (R08968, EC 2.7.1.162, 2.7.1.-). Catalysed by N-acetylmuramate 1-kinase: DM194_12385.
  D-Fructose => D-Fructose 6-phosphate. ATP + D-Fructose <=> ADP + D-Fructose 6-phosphate (R00760, EC 2.7.1.4). Catalysed by fructokinase: DM194_01400, DM194_25545.

Modules complete in this genome:
  ADP-LDmanHep biosynthesis, sedoheptulose-7P => ADP-LDmanHep (M00064)
  dTDP-L-Rha biosynthesis, Glc-1P => dTDP-L-Rha (M00793)
  UDP-GlcNAc biosynthesis, prokaryotes, Fru-6P => UDP-GlcNAc (M00909)
  UDP-MurNAc biosynthesis, Fru-6P => UDP-MurNAc (M00995)
  GDP-L-Fuc biosynthesis, GDP-Man => GDP-L-Fuc (M01016)
  UDP-GlcA/GalA biosynthesis, UDP-Glc => UDP-GlcA => UDP-GalA (M00999)
  GDP-D-Rha4N biosynthesis, Fru-6P => GDP-D-Rha4N (M01006)
  GDP-Man biosynthesis, Fru-6P => GDP-Man (M01000)
